Ubiquinone and other terpenoid-quinone biosynthesis in Buchnera aphidicola subsp. Acyrthosiphon pisum (strain JF98)
Subsystem of Path2Models BMID000000140315, a genome-scale metabolic model of Buchnera aphidicola subsp. Acyrthosiphon pisum (strain JF98). It holds 1 reaction and 1 gene.
The model assigns no subsystems; reactions are grouped by the KEGG pathway of their KEGG reaction, so a group may be only a fragment of its pathway. Arrows are two-way because the pipeline did not curate directions.

- 2-oxoglutarate + L-tyrosine zwitterion <-> 3-(4-hydroxyphenyl)pyruvate + L-glutamate in the intracellular. L-tyrosine:2-oxoglutarate aminotransferase (EC 2.6.1.1, 2.6.1.5, 2.6.1.57, 2.6.1.9), encoded by CWU_00630.